# Sulfur cycle - Sphaerochaeta associata
KEGG pathway sass01320
Organism: Sphaerochaeta associata (Prokaryotes > Bacteria > Spirochaetota > Sphaerochaeta)
Projected from a reference pathway through KEGG orthologs, so not all of it need apply to this organism.
Class: Pathway map

Sulfur is one of the six most common chemical elements CHNOPS that constitute living organisms. This map shows a biogeochemical cycle of sulfur compounds and how different microorganisms are responsible for chemical transformations under different environments including atmospheric, hydrospheric and lithospheric environments. Details of chemical reactions and responsible enzymes are shown in map00920 for Sulfur metabolism. Here chemical transformations are represented by KEGG modules, including sulfur reduction from elemental sulfur to hydrogen sulfide by sulfur-reducing bacteria and archaea, sulfide oxidation from hydrogen sulfide to elemental sulfur by sulfur-oxidizing phototrophs, sulfur oxidataion from thiosulfate to sulfate by sulfur-oxidizing chemotrophs, dissimilatory sulfate reduction by sulfate-reducing bacteria and archaea, and assimilatory sulfate reduction by both prokaryotes and eukaryotes excluding animals.

## Reactions
  Hydrogen sulfide => L-Cysteine. O-Acetyl-L-serine + Hydrogen sulfide <=> L-Cysteine + Acetate (R00897, EC 2.5.1.47). Catalysed by cysteine synthase: MUG09_10065.

## Modules complete in this genome
  Cysteine biosynthesis, serine => cysteine (M00021)
